Reactions with no subsystem in Parageobacillus toebii (part 2 of 3)
Subsystem of Parageobacillus_toebii_MAG_02_testmultiplegenomes (TheMEMOLab/SalmonMicrobialGenomeAtlas_SMGA), a genome-scale metabolic model of Parageobacillus toebii. It holds 296 reactions and 247 genes.

reaction | equation | compartment | EC | gene rule | PMID
Gly Leu aminopeptidase | H2O + Glycylleucine ⇌ Glycine + L-Leucine | cytosol | 3.4.11.2 | (Parageobacillus_toebii_MAG_02__testmultiplegenomes.RAST.CDS.2421 or Parageobacillus_toebii_MAG_02__testmultiplegenomes.RAST.CDS.3377) or Parageobacillus_toebii_MAG_02__testmultiplegenomes.RAST.CDS.2102 or Parageobacillus_toebii_MAG_02__testmultiplegenomes.RAST.CDS.3466 | -
Gly Phe aminopeptidase | H2O + Glycylphenylalanine ⇌ Glycine + L-Phenylalanine | cytosol | 3.4.11.2 | (Parageobacillus_toebii_MAG_02__testmultiplegenomes.RAST.CDS.2421 or Parageobacillus_toebii_MAG_02__testmultiplegenomes.RAST.CDS.3377) or Parageobacillus_toebii_MAG_02__testmultiplegenomes.RAST.CDS.2102 or Parageobacillus_toebii_MAG_02__testmultiplegenomes.RAST.CDS.3466 | -
Gly Try aminopeptidase | H2O + glytyr ⇌ Glycine + L-Tyrosine | cytosol | 3.4.11.2 | (Parageobacillus_toebii_MAG_02__testmultiplegenomes.RAST.CDS.3377 or Parageobacillus_toebii_MAG_02__testmultiplegenomes.RAST.CDS.2421) or Parageobacillus_toebii_MAG_02__testmultiplegenomes.RAST.CDS.2102 or Parageobacillus_toebii_MAG_02__testmultiplegenomes.RAST.CDS.3466 | -
L methionine thioredoxin disulfide S oxidoreductase L methionine R S oxide forming | H2O + L-Methionine + Oxidized thioredoxin ⇌ Reduced thioredoxin + L-methionine-R-sulfoxide | cytosol | 1.8.4.14 | Parageobacillus_toebii_MAG_02__testmultiplegenomes.RAST.CDS.2819 or Parageobacillus_toebii_MAG_02__testmultiplegenomes.RAST.CDS.282 | -
AMP sulfite thioredoxin disulfide oxidoreductaseadenosine 5 phosphosulfate forming | Adenosine 5'-phosphosulfate + Reduced thioredoxin → H+ + AMP + Oxidized thioredoxin + Sulfite | cytosol | 1.8.4.10 | Parageobacillus_toebii_MAG_02__testmultiplegenomes.RAST.CDS.2152 | -
sulphite reductase | 3 H2O + Hydrogen sulfide + 3 Oxidized ferredoxin ⇌ 6 H+ + Sulfite + 3 Reduced ferredoxin | cytosol | 1.8.7.1 | Parageobacillus_toebii_MAG_02__testmultiplegenomes.RAST.CDS.2156 or Parageobacillus_toebii_MAG_02__testmultiplegenomes.RAST.CDS.706 | -
hydrogen ferredoxin oxidoreductase | 2 H+ + 2 Reduced ferredoxin ⇌ Hydrogen + 2 Oxidized ferredoxin | cytosol | 1.12.7.2, 1.12.99.- | Parageobacillus_toebii_MAG_02__testmultiplegenomes.RAST.CDS.2732 or Parageobacillus_toebii_MAG_02__testmultiplegenomes.RAST.CDS.851 or Parageobacillus_toebii_MAG_02__testmultiplegenomes.RAST.CDS.851 or Parageobacillus_toebii_MAG_02__testmultiplegenomes.RAST.CDS.852 or (Parageobacillus_toebii_MAG_02__testmultiplegenomes.RAST.CDS.2096 or Parageobacillus_toebii_MAG_02__testmultiplegenomes.RAST.CDS.303) or (Parageobacillus_toebii_MAG_02__testmultiplegenomes.RAST.CDS.304 or Parageobacillus_toebii_MAG_02__testmultiplegenomes.RAST.CDS.2713 or Parageobacillus_toebii_MAG_02__testmultiplegenomes.RAST.CDS.2095) | -
O3 acetyl L serine thiosulfate 2 amino 2 carboxyethyltransferase reducing L cysteine forming | O-Acetyl-L-serine + Reduced thioredoxin + Thiosulfate → H+ + Acetate + L-Cysteine + Oxidized thioredoxin + Sulfite | cytosol | 2.5.1.47, 2.5.1.49 | Parageobacillus_toebii_MAG_02__testmultiplegenomes.RAST.CDS.2960 | -
hydrogen peroxide reductase thioredoxin | Hydrogen peroxide + Reduced thioredoxin → 2 H2O + Oxidized thioredoxin | cytosol | 1.11.1.- | Parageobacillus_toebii_MAG_02__testmultiplegenomes.RAST.CDS.2664 | -
fumarate reductase | Fumarate + 2-Demethylmenaquinol 8 ⇌ Succinate + 2-Demethylmenaquinone 8 | cytosol | 1.3.99.1 | Parageobacillus_toebii_MAG_02__testmultiplegenomes.RAST.CDS.2596 | -
Glycolate oxidase | Glycolate + 2-Demethylmenaquinone 8 → Glyoxylate + 2-Demethylmenaquinol 8 | cytosol | - | Parageobacillus_toebii_MAG_02__testmultiplegenomes.RAST.CDS.3143 and Parageobacillus_toebii_MAG_02__testmultiplegenomes.RAST.CDS.3142 and Parageobacillus_toebii_MAG_02__testmultiplegenomes.RAST.CDS.3141 | -
quinone reductase | H+ + NADH + 2-Demethylmenaquinone 8 → NAD+ + 2-Demethylmenaquinol 8 | cytosol | 1.6.5.2, 1.6.5.3 | Parageobacillus_toebii_MAG_02__testmultiplegenomes.RAST.CDS.3303 or Parageobacillus_toebii_MAG_02__testmultiplegenomes.RAST.CDS.3099 | -
Glycerophosphodiester phosphodiesterase Glycerophosphoserine | H2O + Glycerophosphoserine ⇌ H+ + L-Serine + Glycerol 3-phosphate | cytosol | 3.1.4.46 | Parageobacillus_toebii_MAG_02__testmultiplegenomes.RAST.CDS.565 or Parageobacillus_toebii_MAG_02__testmultiplegenomes.RAST.CDS.2772 or Parageobacillus_toebii_MAG_02__testmultiplegenomes.RAST.CDS.1900 | -
Lysophospholipase L1 2 acylglycerophosphotidate n C14 0 periplasm | H2O + 1-tetradecanoyl-sn-glycerol 3-phosphate ⇌ H+ + Glycerol 3-phosphate + Tetradecanoate (n-C14:0) | cytosol | 3.1.1.5 | Parageobacillus_toebii_MAG_02__testmultiplegenomes.RAST.CDS.3010 | -
Lysophospholipase L1 2 acylglycerophosphotidate n C16 1 periplasm | H2O + 1-hexadec-9-enoyl-sn-glycerol 3-phosphate ⇌ 2 H+ + Glycerol 3-phosphate + Hexadecenoate (n-C16:1) | cytosol | 3.1.1.5 | Parageobacillus_toebii_MAG_02__testmultiplegenomes.RAST.CDS.3010 | -
Lysophospholipase L1 2 acylglycerophosphotidate n C18 0 periplasm | H2O + 1-octadecanoyl-sn-glycerol 3-phosphate ⇌ H+ + Glycerol 3-phosphate + Octadecanoate (n-C18:0) | cytosol | 3.1.1.5 | Parageobacillus_toebii_MAG_02__testmultiplegenomes.RAST.CDS.3010 | -
Lysophospholipase L1 2 acylglycerophosphotidate n C18 1 periplasm | H2O + 1-octadec-11-enoyl-sn-glycerol 3-phosphate ⇌ 2 H+ + Glycerol 3-phosphate + Octadecenoate (n-C18:1) | cytosol | 3.1.1.5 | Parageobacillus_toebii_MAG_02__testmultiplegenomes.RAST.CDS.3010 | -
Lysophospholipase L2 2 acylglycerophosphotidate n C14 0 | H2O + 2-tetradecanoyl-sn-glycerol 3-phosphate ⇌ 2 H+ + Glycerol 3-phosphate + Tetradecanoate (n-C14:0) | cytosol | 3.1.1.5 | Parageobacillus_toebii_MAG_02__testmultiplegenomes.RAST.CDS.3010 | -
Lysophospholipase L2 2 acylglycerophosphotidate n C16 0 | H2O + 2-hexadecanoyl-sn-glycerol 3-phosphate ⇌ 2 H+ + Glycerol 3-phosphate + Hexadecanoate (n-C16:0) | cytosol | 3.1.1.5 | Parageobacillus_toebii_MAG_02__testmultiplegenomes.RAST.CDS.3010 | -
Lysophospholipase L2 2 acylglycerophosphotidate n C16 1 | H2O + 2-hexadec-9-enoyl-sn-glycerol 3-phosphate ⇌ 2 H+ + Glycerol 3-phosphate + Hexadecenoate (n-C16:1) | cytosol | 3.1.1.5 | Parageobacillus_toebii_MAG_02__testmultiplegenomes.RAST.CDS.3010 | -
Lysophospholipase L2 2 acylglycerophosphotidate n C18 0 | H2O + 2-octadecanoyl-sn-glycerol 3-phosphate ⇌ 2 H+ + Glycerol 3-phosphate + Octadecanoate (n-C18:0) | cytosol | 3.1.1.5 | Parageobacillus_toebii_MAG_02__testmultiplegenomes.RAST.CDS.3010 | -
Lysophospholipase L2 2 acylglycerophosphotidate n C18 1 | H2O + 2-octadec-11-enoyl-sn-glycerol 3-phosphate ⇌ 2 H+ + Glycerol 3-phosphate + Octadecenoate (n-C18:1) | cytosol | 3.1.1.5 | Parageobacillus_toebii_MAG_02__testmultiplegenomes.RAST.CDS.3010 | -
Phosphatidylglycerol synthase n C12 0 | Glycerol 3-phosphate + CDP-1,2-didodecanoylglycerol ⇌ CMP + Phosphatidylglycerophosphate (didodecanoyl, n-C12:0) | cytosol | 2.7.8.5 | Parageobacillus_toebii_MAG_02__testmultiplegenomes.RAST.CDS.1584 | -
Phosphatidylglycerol synthase n C14 0 | Glycerol 3-phosphate + CDP-1,2-ditetradecanoylglycerol ⇌ CMP + Phosphatidylglycerophosphate (ditetradecanoyl, n-C14:0) | cytosol | 2.7.8.5 | Parageobacillus_toebii_MAG_02__testmultiplegenomes.RAST.CDS.1584 | -
Phosphatidylglycerol synthase n C14 1 | Glycerol 3-phosphate + CDP-1,2-ditetradec-7-enoylglycerol ⇌ CMP + Phosphatidylglycerophosphate (ditetradec-7-enoyl, n-C14:1) | cytosol | 2.7.8.5 | Parageobacillus_toebii_MAG_02__testmultiplegenomes.RAST.CDS.1584 | -
Phosphatidylglycerol synthase n C16 0 | Glycerol 3-phosphate + CDP-1,2-dihexadecanoylglycerol ⇌ CMP + Phosphatidylglycerophosphate (dihexadecanoyl, n-C16:0) | cytosol | 2.7.8.5 | Parageobacillus_toebii_MAG_02__testmultiplegenomes.RAST.CDS.1584 | -
Phosphatidylglycerol synthase n C16 1 | Glycerol 3-phosphate + CDP-1,2-dihexadec-9-enoylglycerol ⇌ CMP + Phosphatidylglycerophosphate (dihexadec-9-enoyl, n-C16:1) | cytosol | 2.7.8.5 | Parageobacillus_toebii_MAG_02__testmultiplegenomes.RAST.CDS.1584 | -
Phosphatidylglycerol synthase n C18 0 | Glycerol 3-phosphate + CDP-1,2-dioctadecanoylglycerol ⇌ CMP + Phosphatidylglycerophosphate (dioctadecanoyl, n-C18:0) | cytosol | 2.7.8.5 | Parageobacillus_toebii_MAG_02__testmultiplegenomes.RAST.CDS.1584 | -
phosphatidylglycerol phosphate phosphatase periplasm n C18 0 | H2O + Phosphatidylglycerophosphate (dioctadecanoyl, n-C18:0) → H+ + Phosphate + Phosphatidylglycerol (dioctadecanoyl, n-C18:0) | cytosol | 3.1.3.27 | unknown gene | -
stearoyl cardiolipin synthase | 2 Phosphatidylglycerol (dioctadecanoyl, n-C18:0) → Glycerol + Cardiolipin (tetraoctadecanoyl, n-C18:0) | cytosol | - | unknown gene | -
Phosphatidylglycerol synthase n C18 1 | Glycerol 3-phosphate + CDP-1,2-dioctadec-11-enoylglycerol ⇌ CMP + Phosphatidylglycerophosphate (dioctadec-11-enoyl, n-C18:1) | cytosol | 2.7.8.5 | Parageobacillus_toebii_MAG_02__testmultiplegenomes.RAST.CDS.1584 | -
isoheptadecanoyl CDPdiacylglycerol sn glycerol 3 phosphate 3 phosphatidyltransferase | Glycerol 3-phosphate + cdpdihpdecg ⇌ CMP + pgpi17 | cytosol | 2.7.8.5 | Parageobacillus_toebii_MAG_02__testmultiplegenomes.RAST.CDS.1584 | -
anteisoheptadecanoyl CDPdiacylglycerol sn glycerol 3 phosphate 3 phosphatidyltransferase | Glycerol 3-phosphate + cdpdaihpdecg ⇌ CMP + pgpai17 | cytosol | 2.7.8.5 | Parageobacillus_toebii_MAG_02__testmultiplegenomes.RAST.CDS.1584 | -
isotetradecanoyl CDPdiacylglycerol sn glycerol 3 phosphate 3 phosphatidyltransferase | Glycerol 3-phosphate + cdpditdecg ⇌ CMP + pgpi14 | cytosol | 2.7.8.5 | Parageobacillus_toebii_MAG_02__testmultiplegenomes.RAST.CDS.1584 | -
isopentadecanoyl CDPdiacylglycerol sn glycerol 3 phosphate 3 phosphatidyltransferase | Glycerol 3-phosphate + cdpdipdecg ⇌ CMP + pgpi15 | cytosol | 2.7.8.5 | Parageobacillus_toebii_MAG_02__testmultiplegenomes.RAST.CDS.1584 | -
anteisopentadecanoyl CDPdiacylglycerol sn glycerol 3 phosphate 3 phosphatidyltransferase | Glycerol 3-phosphate + cdpdaipdecg ⇌ CMP + pgpai15 | cytosol | 2.7.8.5 | Parageobacillus_toebii_MAG_02__testmultiplegenomes.RAST.CDS.1584 | -
isohexadecanoyl CDPdiacylglycerol sn glycerol 3 phosphate 3 phosphatidyltransferase | Glycerol 3-phosphate + cdpdihdecg ⇌ CMP + pgpi16 | cytosol | 2.7.8.5 | Parageobacillus_toebii_MAG_02__testmultiplegenomes.RAST.CDS.1584 | -
Lysophospholipase L1 2 acylglycerophosphoglycerol n C18 1 periplasm | H2O + 1-Acyl-sn-glycero-3-phosphoglycerol (n-C18:1) ⇌ H+ + Glycerophosphoglycerol + Octadecenoate (n-C18:1) | cytosol | 3.1.1.5 | Parageobacillus_toebii_MAG_02__testmultiplegenomes.RAST.CDS.3010 | -
Lysophospholipase L1 2 acylglycerophosphoglycerol n C14 0 periplasm | H2O + 1-Acyl-sn-glycero-3-phosphoglycerol (n-C14:0) ⇌ H+ + Tetradecanoate (n-C14:0) + Glycerophosphoglycerol | cytosol | 3.1.1.5 | Parageobacillus_toebii_MAG_02__testmultiplegenomes.RAST.CDS.3010 | -
Lysophospholipase L1 2 acylglycerophosphoglycerol n C14 1 periplasm | H2O + 1-Acyl-sn-glycero-3-phosphoglycerol (n-C14:1) ⇌ H+ + Tetradecenoate (n-C14:1) + Glycerophosphoglycerol | cytosol | 3.1.1.5 | Parageobacillus_toebii_MAG_02__testmultiplegenomes.RAST.CDS.3010 | -
Lysophospholipase L1 2 acylglycerophosphoglycerol n C16 0 periplasm | H2O + 1-Acyl-sn-glycero-3-phosphoglycerol (n-C16:0) ⇌ H+ + Hexadecanoate (n-C16:0) + Glycerophosphoglycerol | cytosol | 3.1.1.5 | Parageobacillus_toebii_MAG_02__testmultiplegenomes.RAST.CDS.3010 | -
Lysophospholipase L1 2 acylglycerophosphoglycerol n C16 1 periplasm | H2O + 1-Acyl-sn-glycero-3-phosphoglycerol (n-C16:1) ⇌ H+ + Hexadecenoate (n-C16:1) + Glycerophosphoglycerol | cytosol | 3.1.1.5 | Parageobacillus_toebii_MAG_02__testmultiplegenomes.RAST.CDS.3010 | -
Lysophospholipase L1 2 acylglycerophosphoglycerol n C18 0 periplasm | H2O + 1-Acyl-sn-glycero-3-phosphoglycerol (n-C18:0) ⇌ H+ + Glycerophosphoglycerol + Octadecanoate (n-C18:0) | cytosol | 3.1.1.5 | Parageobacillus_toebii_MAG_02__testmultiplegenomes.RAST.CDS.3010 | -
Lysophospholipase L2 2 acylglycerophosphoglycerol n C14 0 | H2O + 2-Acyl-sn-glycero-3-phosphoglycerol (n-C14:0) ⇌ H+ + Tetradecanoate (n-C14:0) + Glycerophosphoglycerol | cytosol | 3.1.1.5 | Parageobacillus_toebii_MAG_02__testmultiplegenomes.RAST.CDS.3010 | -
Lysophospholipase L2 2 acylglycerophosphoglycerol n C16 0 | H2O + 2-Acyl-sn-glycero-3-phosphoglycerol (n-C16:0) ⇌ H+ + Hexadecanoate (n-C16:0) + Glycerophosphoglycerol | cytosol | 3.1.1.5 | Parageobacillus_toebii_MAG_02__testmultiplegenomes.RAST.CDS.3010 | -
Lysophospholipase L2 2 acylglycerophosphoglycerol n C16 1 | H2O + 2-Acyl-sn-glycero-3-phosphoglycerol (n-C16:1) ⇌ H+ + Hexadecenoate (n-C16:1) + Glycerophosphoglycerol | cytosol | 3.1.1.5 | Parageobacillus_toebii_MAG_02__testmultiplegenomes.RAST.CDS.3010 | -
Lysophospholipase L2 2 acylglycerophosphoglycerol n C18 0 | H2O + 2-Acyl-sn-glycero-3-phosphoglycerol (n-C18:0) ⇌ H+ + Glycerophosphoglycerol + Octadecanoate (n-C18:0) | cytosol | 3.1.1.5 | Parageobacillus_toebii_MAG_02__testmultiplegenomes.RAST.CDS.3010 | -
Lysophospholipase L2 2 acylglycerophosphoglycerol n C18 1 | H2O + 2-Acyl-sn-glycero-3-phosphoglycerol (n-C18:1) ⇌ H+ + Glycerophosphoglycerol + Octadecenoate (n-C18:1) | cytosol | 3.1.1.5 | Parageobacillus_toebii_MAG_02__testmultiplegenomes.RAST.CDS.3010 | -
Lysophospholipase L2 2 acylglycerophosphoethanolamine n C18 1 | H2O + 2-Acyl-sn-glycero-3-phosphoethanolamine (n-C18:1) ⇌ H+ + Sn-Glycero-3-phosphoethanolamine + Octadecenoate (n-C18:1) | cytosol | 3.1.1.5 | Parageobacillus_toebii_MAG_02__testmultiplegenomes.RAST.CDS.3010 | -
Lysophospholipase L1 2 acylglycerophosphoethanolamine n C14 0 periplasm | H2O + 1-Acyl-sn-glycero-3-phosphoethanolamine (n-C14:0) ⇌ H+ + Sn-Glycero-3-phosphoethanolamine + Tetradecanoate (n-C14:0) | cytosol | 3.1.1.5 | Parageobacillus_toebii_MAG_02__testmultiplegenomes.RAST.CDS.3010 | -
Lysophospholipase L1 2 acylglycerophosphoethanolamine n C14 1 periplasm | H2O + 1-Acyl-sn-glycero-3-phosphoethanolamine (n-C14:1) ⇌ H+ + Sn-Glycero-3-phosphoethanolamine + Tetradecenoate (n-C14:1) | cytosol | 3.1.1.5 | Parageobacillus_toebii_MAG_02__testmultiplegenomes.RAST.CDS.3010 | -
Lysophospholipase L1 2 acylglycerophosphoethanolamine n C16 0 periplasm | H2O + 1-Acyl-sn-glycero-3-phosphoethanolamine (n-C16:0) ⇌ H+ + Hexadecanoate (n-C16:0) + Sn-Glycero-3-phosphoethanolamine | cytosol | 3.1.1.5 | Parageobacillus_toebii_MAG_02__testmultiplegenomes.RAST.CDS.3010 | -
Lysophospholipase L1 2 acylglycerophosphoethanolamine n C16 1 periplasm | H2O + 1-Acyl-sn-glycero-3-phosphoethanolamine (n-C16:1) ⇌ H+ + Sn-Glycero-3-phosphoethanolamine + Hexadecenoate (n-C16:1) | cytosol | 3.1.1.5 | Parageobacillus_toebii_MAG_02__testmultiplegenomes.RAST.CDS.3010 | -
Lysophospholipase L2 2 acylglycerophosphoethanolamine n C14 0 | H2O + 2-Acyl-sn-glycero-3-phosphoethanolamine (n-C14:0) ⇌ H+ + Sn-Glycero-3-phosphoethanolamine + Tetradecanoate (n-C14:0) | cytosol | 3.1.1.5 | Parageobacillus_toebii_MAG_02__testmultiplegenomes.RAST.CDS.3010 | -
Lysophospholipase L2 2 acylglycerophosphoethanolamine n C16 0 | H2O + 2-Acyl-sn-glycero-3-phosphoethanolamine (n-C16:0) ⇌ H+ + Hexadecanoate (n-C16:0) + Sn-Glycero-3-phosphoethanolamine | cytosol | 3.1.1.5 | Parageobacillus_toebii_MAG_02__testmultiplegenomes.RAST.CDS.3010 | -
Lysophospholipase L2 2 acylglycerophosphoethanolamine n C16 1 | H2O + 2-Acyl-sn-glycero-3-phosphoethanolamine (n-C16:1) ⇌ H+ + Sn-Glycero-3-phosphoethanolamine + Hexadecenoate (n-C16:1) | cytosol | 3.1.1.5 | Parageobacillus_toebii_MAG_02__testmultiplegenomes.RAST.CDS.3010 | -
Lysophospholipase L2 2 acylglycerophosphoethanolamine n C18 0 | H2O + 2-Acyl-sn-glycero-3-phosphoethanolamine (n-C18:0) ⇌ H+ + Sn-Glycero-3-phosphoethanolamine + Octadecanoate (n-C18:0) | cytosol | 3.1.1.5 | Parageobacillus_toebii_MAG_02__testmultiplegenomes.RAST.CDS.3010 | -
acyl acyl carrier protein synthetase n C16 1 | ATP + ACP + Hexadecenoate (n-C16:1) → 2 H+ + Diphosphate + AMP + Cis-hexadec-9-enoyl-[acyl-carrier protein] (n-C16:1) | cytosol | 6.2.1.20 | Parageobacillus_toebii_MAG_02__testmultiplegenomes.RAST.CDS.3294 | -
fatty acid CoA ligase hexadecenoate peroxisomal | ATP + CoA + Hexadecenoate (n-C16:1) → Diphosphate + AMP + Hexadecenoyl-CoA (n-C16:1CoA) | cytosol | - | Parageobacillus_toebii_MAG_02__testmultiplegenomes.RAST.CDS.2548 or Parageobacillus_toebii_MAG_02__testmultiplegenomes.RAST.CDS.1480 or Parageobacillus_toebii_MAG_02__testmultiplegenomes.RAST.CDS.2962 or Parageobacillus_toebii_MAG_02__testmultiplegenomes.RAST.CDS.2961 or Parageobacillus_toebii_MAG_02__testmultiplegenomes.RAST.CDS.472 or Parageobacillus_toebii_MAG_02__testmultiplegenomes.RAST.CDS.602 or Parageobacillus_toebii_MAG_02__testmultiplegenomes.RAST.CDS.2965 | -
fatty acid CoA ligase octadecenoate | ATP + CoA + Octadecenoate (n-C18:1) → Diphosphate + AMP + Octadecenoyl-CoA (n-C18:1CoA) | cytosol | - | Parageobacillus_toebii_MAG_02__testmultiplegenomes.RAST.CDS.2965 or Parageobacillus_toebii_MAG_02__testmultiplegenomes.RAST.CDS.602 or Parageobacillus_toebii_MAG_02__testmultiplegenomes.RAST.CDS.2962 or Parageobacillus_toebii_MAG_02__testmultiplegenomes.RAST.CDS.2961 or Parageobacillus_toebii_MAG_02__testmultiplegenomes.RAST.CDS.472 or Parageobacillus_toebii_MAG_02__testmultiplegenomes.RAST.CDS.1480 or Parageobacillus_toebii_MAG_02__testmultiplegenomes.RAST.CDS.2548 | -
L Serine hydro lyase adding homocysteine | L-Homocysteine + L-Serine ⇌ H2O + L-Cystathionine | cytosol | 4.2.1.22 | Parageobacillus_toebii_MAG_02__testmultiplegenomes.RAST.CDS.2558 or Parageobacillus_toebii_MAG_02__testmultiplegenomes.RAST.CDS.2255 | -
Cystathionine L homocysteine lyase deaminating | H2O + L-Cystathionine → Ammonium + Pyruvate + L-Homocysteine | cytosol | 4.4.1.8 | Parageobacillus_toebii_MAG_02__testmultiplegenomes.RAST.CDS.998 or Parageobacillus_toebii_MAG_02__testmultiplegenomes.RAST.CDS.3279 | -
Phosphatidylserine syntase n C12 0 | L-Serine + CDP-1,2-didodecanoylglycerol → 2 H+ + CMP + Phosphatidylserine (didodecanoyl, n-C12:0) | cytosol | 2.7.8.8 | Parageobacillus_toebii_MAG_02__testmultiplegenomes.RAST.CDS.1411 | -
Phosphatidylserine decarboxylase n C12 0 | 2 H+ + Phosphatidylserine (didodecanoyl, n-C12:0) → CO2 + Phosphatidylethanolamine (didodecanoyl, n-C12:0) | cytosol | 4.1.1.65 | Parageobacillus_toebii_MAG_02__testmultiplegenomes.RAST.CDS.1412 | -
Phosphatidylserine syntase n C14 0 | L-Serine + CDP-1,2-ditetradecanoylglycerol → 2 H+ + CMP + Phosphatidylserine (ditetradecanoyl, n-C14:0) | cytosol | 2.7.8.8 | Parageobacillus_toebii_MAG_02__testmultiplegenomes.RAST.CDS.1411 | -
Phosphatidylserine decarboxylase n C14 0 | 2 H+ + Phosphatidylserine (ditetradecanoyl, n-C14:0) → CO2 + Phosphatidylethanolamine (ditetradecanoyl, n-C14:0) | cytosol | 4.1.1.65 | Parageobacillus_toebii_MAG_02__testmultiplegenomes.RAST.CDS.1412 | -
Phosphatidylserine syntase n C14 1 | L-Serine + CDP-1,2-ditetradec-7-enoylglycerol → 2 H+ + CMP + Phosphatidylserine (ditetradec-7-enoyl, n-C14:1) | cytosol | 2.7.8.8 | Parageobacillus_toebii_MAG_02__testmultiplegenomes.RAST.CDS.1411 | -
Phosphatidylserine decarboxylase n C14 1 | 2 H+ + Phosphatidylserine (ditetradec-7-enoyl, n-C14:1) → CO2 + Phosphatidylethanolamine (ditetradec-7-enoyl, n-C14:1) | cytosol | 4.1.1.65 | Parageobacillus_toebii_MAG_02__testmultiplegenomes.RAST.CDS.1412 | -
Phosphatidylserine syntase n C16 0 | L-Serine + CDP-1,2-dihexadecanoylglycerol → 2 H+ + CMP + Phosphatidylserine (dihexadecanoyl, n-C16:0) | cytosol | 2.7.8.8 | Parageobacillus_toebii_MAG_02__testmultiplegenomes.RAST.CDS.1411 | -
Phosphatidylserine decarboxylase n C16 0 | 2 H+ + Phosphatidylserine (dihexadecanoyl, n-C16:0) → CO2 + Phosphatidylethanolamine (dihexadecanoyl, n-C16:0) | cytosol | 4.1.1.65 | Parageobacillus_toebii_MAG_02__testmultiplegenomes.RAST.CDS.1412 | -
Phosphatidylserine syntase n C16 1 | L-Serine + CDP-1,2-dihexadec-9-enoylglycerol → 2 H+ + CMP + Phosphatidylserine (dihexadec-9-enoyl, n-C16:1) | cytosol | 2.7.8.8 | Parageobacillus_toebii_MAG_02__testmultiplegenomes.RAST.CDS.1411 | -
Phosphatidylserine decarboxylase n C16 1 | 2 H+ + Phosphatidylserine (dihexadec-9-enoyl, n-C16:1) → CO2 + Phosphatidylethanolamine (dihexadec-9enoyl, n-C16:1) | cytosol | 4.1.1.65 | Parageobacillus_toebii_MAG_02__testmultiplegenomes.RAST.CDS.1412 | -
Phosphatidylserine syntase n C18 0 | L-Serine + CDP-1,2-dioctadecanoylglycerol → 2 H+ + CMP + Phosphatidylserine (dioctadecanoyl, n-C18:0) | cytosol | 2.7.8.8 | Parageobacillus_toebii_MAG_02__testmultiplegenomes.RAST.CDS.1411 | -
Phosphatidylserine decarboxylase n C18 0 | 2 H+ + Phosphatidylserine (dioctadecanoyl, n-C18:0) → CO2 + Phosphatidylethanolamine (dioctadecanoyl, n-C18:0) | cytosol | 4.1.1.65 | Parageobacillus_toebii_MAG_02__testmultiplegenomes.RAST.CDS.1412 | -
Phosphatidylserine syntase n C18 1 | L-Serine + CDP-1,2-dioctadec-11-enoylglycerol → 2 H+ + CMP + Phosphatidylserine (dioctadec-11-enoyl, n-C18:1) | cytosol | 2.7.8.8 | Parageobacillus_toebii_MAG_02__testmultiplegenomes.RAST.CDS.1411 | -
Phosphatidylserine decarboxylase n C18 1 | 2 H+ + Phosphatidylserine (dioctadec-11-enoyl, n-C18:1) → CO2 + Phosphatidylethanolamine (dioctadec-11-enoyl, n-C18:1) | cytosol | 4.1.1.65 | Parageobacillus_toebii_MAG_02__testmultiplegenomes.RAST.CDS.1412 | -
isoheptadecanoyl CDPdiacylglycerol serine O phosphatidyltransferase | L-Serine + cdpdihpdecg → 2 H+ + CMP + psi17 | cytosol | 2.7.8.8 | Parageobacillus_toebii_MAG_02__testmultiplegenomes.RAST.CDS.1411 | -
isoheptadecanoyl phosphatidylserine decarboxylase | 2 H+ + psi17 → CO2 + pei17 | cytosol | 4.1.1.65 | Parageobacillus_toebii_MAG_02__testmultiplegenomes.RAST.CDS.1412 | -
anteisoheptadecanoyl CDPdiacylglycerol serine O phosphatidyltransferase | L-Serine + cdpdaihpdecg → 2 H+ + CMP + psai17 | cytosol | 2.7.8.8 | Parageobacillus_toebii_MAG_02__testmultiplegenomes.RAST.CDS.1411 | -
anteisoheptadecanoyl phosphatidylserine decarboxylase | 2 H+ + psai17 → CO2 + peai17 | cytosol | 4.1.1.65 | Parageobacillus_toebii_MAG_02__testmultiplegenomes.RAST.CDS.1412 | -
isotetradecanoyl CDPdiacylglycerol serine O phosphatidyltransferase | L-Serine + cdpditdecg → 2 H+ + CMP + psi14 | cytosol | 2.7.8.8 | Parageobacillus_toebii_MAG_02__testmultiplegenomes.RAST.CDS.1411 | -
isotetradecanoyl phosphatidylserine decarboxylase | 2 H+ + psi14 → CO2 + pei14 | cytosol | 4.1.1.65 | Parageobacillus_toebii_MAG_02__testmultiplegenomes.RAST.CDS.1412 | -
isopentadecanoyl CDPdiacylglycerol serine O phosphatidyltransferase | L-Serine + cdpdipdecg → 2 H+ + CMP + psi15 | cytosol | 2.7.8.8 | Parageobacillus_toebii_MAG_02__testmultiplegenomes.RAST.CDS.1411 | -
isopentadecanoyl phosphatidylserine decarboxylase | 2 H+ + psi15 → CO2 + pei15 | cytosol | 4.1.1.65 | Parageobacillus_toebii_MAG_02__testmultiplegenomes.RAST.CDS.1412 | -
anteisopentadecanoyl CDPdiacylglycerol serine O phosphatidyltransferase | L-Serine + cdpdaipdecg → 2 H+ + CMP + psai15 | cytosol | 2.7.8.8 | Parageobacillus_toebii_MAG_02__testmultiplegenomes.RAST.CDS.1411 | -
anteisopentadecanoyl phosphatidylserine decarboxylase | 2 H+ + psai15 → CO2 + peai15 | cytosol | 4.1.1.65 | Parageobacillus_toebii_MAG_02__testmultiplegenomes.RAST.CDS.1412 | -
isohexadecanoyl CDPdiacylglycerol serine O phosphatidyltransferase | L-Serine + cdpdihdecg → 2 H+ + CMP + psi16 | cytosol | 2.7.8.8 | Parageobacillus_toebii_MAG_02__testmultiplegenomes.RAST.CDS.1411 | -
isohexadecanoyl phosphatidylserine decarboxylase | 2 H+ + psi16 → CO2 + pei16 | cytosol | 4.1.1.65 | Parageobacillus_toebii_MAG_02__testmultiplegenomes.RAST.CDS.1412 | -
Acyl carrier protein acetyltransferase | Dodecanoyl-CoA (n-C12:0CoA) + ACP → CoA + Dodecanoyl-ACP (n-C12:0ACP) | cytosol | - | unknown gene | -
3 Oxooctodecanoyl ACP malonyl acyl carrier protein C acyltransferase decarboxylating | Palmitoyl-ACP (n-C16:0ACP) + Malonyl-[acyl-carrier protein] → CO2 + ACP + 3ooctdecACP | cytosol | 2.3.1.0 | Parageobacillus_toebii_MAG_02__testmultiplegenomes.RAST.CDS.37 | -
3 Hydroxyoctodecanoyl ACP NADP plus oxidoreductase | H+ + NADPH + 3ooctdecACP ⇌ NADP+ + 3hoctdecACP | cytosol | 1.1.1.0 | Parageobacillus_toebii_MAG_02__testmultiplegenomes.RAST.CDS.3295 | -
Octodecanoyl ACP NADP plus oxidoreductase A specific | H+ + NADPH + Trans-octadec-2-enoyl-[acyl-carrier protein] → NADP+ + Octadecanoyl-ACP (n-C18:0ACP) | cytosol | - | Parageobacillus_toebii_MAG_02__testmultiplegenomes.RAST.CDS.889 | -
enoyl acyl carrier protein reductase NADH n C18 0 | H+ + NADH + Trans-octadec-2-enoyl-[acyl-carrier protein] ⇌ NAD+ + Octadecanoyl-ACP (n-C18:0ACP) | cytosol | 1.3.1.9 | Parageobacillus_toebii_MAG_02__testmultiplegenomes.RAST.CDS.1490 | -
aldehyde dehydrogenase aminoacetaldehyde NAD | H2O + NAD+ + Aminoacetaldehyde → 2 H+ + NADH + Glycine | cytosol | - | Parageobacillus_toebii_MAG_02__testmultiplegenomes.RAST.CDS.1098 or Parageobacillus_toebii_MAG_02__testmultiplegenomes.RAST.CDS.108 or Parageobacillus_toebii_MAG_02__testmultiplegenomes.RAST.CDS.1208 | -
N Acetyl D glucosamineanhydrousN Acetylmuramyl tripeptide amidase periplasm | H2O + N-Acetyl-D-glucosamine(anhydrous)N-Acetylmuramyl-tripeptide ⇌ L-alanine-D-glutamate-meso-2,6-diaminoheptanedioate + N-Acetyl-D-glucosamine(anhydrous)N-Acetylmuramic acid | cytosol | - | Parageobacillus_toebii_MAG_02__testmultiplegenomes.RAST.CDS.1704 or Parageobacillus_toebii_MAG_02__testmultiplegenomes.RAST.CDS.1750 or Parageobacillus_toebii_MAG_02__testmultiplegenomes.RAST.CDS.3044 or Parageobacillus_toebii_MAG_02__testmultiplegenomes.RAST.CDS.129 | -
anhydrous N Acetylmuramyl tripeptide amidase | H2O + 1,6-anhydrous-N-Acetylmuramyl-tripeptide ⇌ L-alanine-D-glutamate-meso-2,6-diaminoheptanedioate + 1,6-anhydrous-N-Acetylmuramate | cytosol | - | Parageobacillus_toebii_MAG_02__testmultiplegenomes.RAST.CDS.1750 or Parageobacillus_toebii_MAG_02__testmultiplegenomes.RAST.CDS.1704 or Parageobacillus_toebii_MAG_02__testmultiplegenomes.RAST.CDS.3044 or Parageobacillus_toebii_MAG_02__testmultiplegenomes.RAST.CDS.129 | -
anhydrous N Acetylmuramyl tetrapeptide amidase | H2O + 1,6-anhydrous-N-Acetylmuramyl-tetrapeptide ⇌ 1,6-anhydrous-N-Acetylmuramate + L-alanine-D-glutamate-meso-2,6-diaminoheptanedioate-D-alanine | cytosol | - | Parageobacillus_toebii_MAG_02__testmultiplegenomes.RAST.CDS.129 or Parageobacillus_toebii_MAG_02__testmultiplegenomes.RAST.CDS.1704 or Parageobacillus_toebii_MAG_02__testmultiplegenomes.RAST.CDS.1750 or Parageobacillus_toebii_MAG_02__testmultiplegenomes.RAST.CDS.3044 | -
1 tetradecanoyl sn glycerol 3 phosphate O acyltransferase n C14 0 | H+ + Myristoyl-ACP (n-C14:0ACP) + 1-tetradecanoyl-sn-glycerol 3-phosphate → ACP + 1,2-ditetradecanoyl-sn-glycerol 3-phosphate | cytosol | 2.3.1.51 | Parageobacillus_toebii_MAG_02__testmultiplegenomes.RAST.CDS.2051 | -
CDP diacylglycerol synthetase n C14 0 | CTP + 1,2-ditetradecanoyl-sn-glycerol 3-phosphate → H+ + Diphosphate + CDP-1,2-ditetradecanoylglycerol | cytosol | 2.7.7.41 | Parageobacillus_toebii_MAG_02__testmultiplegenomes.RAST.CDS.2877 | -
1 octadec 7 enoyl sn glycerol 3 phosphate O acyltransferase n C18 1 | H+ + 1-octadec-11-enoyl-sn-glycerol 3-phosphate + Cis-octadec-11-enoyl-[acyl-carrier protein] (n-C18:1) → ACP + 1,2-dioctadec-11-enoyl-sn-glycerol 3-phosphate | cytosol | 2.3.1.51 | Parageobacillus_toebii_MAG_02__testmultiplegenomes.RAST.CDS.2051 | -
diacylglycerol kinase n C18 1 | ATP + 1,2-Diacyl-sn-glycerol (dioctadec-11-enoyl, n-C18:1) ⇌ ADP + 1,2-dioctadec-11-enoyl-sn-glycerol 3-phosphate | cytosol | 2.7.1.107 | Parageobacillus_toebii_MAG_02__testmultiplegenomes.RAST.CDS.589 | -
CDP diacylglycerol synthetase n C18 1 | CTP + 1,2-dioctadec-11-enoyl-sn-glycerol 3-phosphate → H+ + Diphosphate + CDP-1,2-dioctadec-11-enoylglycerol | cytosol | 2.7.7.41 | Parageobacillus_toebii_MAG_02__testmultiplegenomes.RAST.CDS.2877 | -
4 amino 2 methyl 5 phosphomethylpyrimidine synthetase | H2O + NAD+ + 5-amino-1-(5-phospho-D-ribosyl)imidazole ⇌ 4 H+ + NADH + 2 Formate + 4-Amino-2-methyl-5-phosphomethylpyrimidine | cytosol | - | Parageobacillus_toebii_MAG_02__testmultiplegenomes.RAST.CDS.405 | -
diacylglycerol kinase n C12 0 | ATP + 1,2-Diacyl-sn-glycerol (didodecanoyl, n-C12:0) → ADP + 1,2-didodecanoyl-sn-glycerol 3-phosphate | cytosol | 2.7.1.107 | Parageobacillus_toebii_MAG_02__testmultiplegenomes.RAST.CDS.589 | -
CDP diacylglycerol synthetase n C12 0 | CTP + 1,2-didodecanoyl-sn-glycerol 3-phosphate → H+ + Diphosphate + CDP-1,2-didodecanoylglycerol | cytosol | 2.7.7.41 | Parageobacillus_toebii_MAG_02__testmultiplegenomes.RAST.CDS.2877 | -
diacylglycerol kinase n C14 0 | ATP + 1,2-Diacyl-sn-glycerol (ditetradecanoyl, n-C14:0) → ADP + 1,2-ditetradecanoyl-sn-glycerol 3-phosphate | cytosol | 2.7.1.107 | Parageobacillus_toebii_MAG_02__testmultiplegenomes.RAST.CDS.589 | -
diacylglycerol kinase n C14 1 | ATP + 1,2-Diacyl-sn-glycerol (ditetradec-7-enoyl, n-C14:1) → ADP + 1,2-ditetradec-7-enoyl-sn-glycerol 3-phosphate | cytosol | 2.7.1.107 | Parageobacillus_toebii_MAG_02__testmultiplegenomes.RAST.CDS.589 | -
CDP diacylglycerol synthetase n C14 1 | CTP + 1,2-ditetradec-7-enoyl-sn-glycerol 3-phosphate → H+ + Diphosphate + CDP-1,2-ditetradec-7-enoylglycerol | cytosol | 2.7.7.41 | Parageobacillus_toebii_MAG_02__testmultiplegenomes.RAST.CDS.2877 | -